MGYG000317366.gff (ParkinsonLab/ChickenGIT_modeling): glycolysis II (from fructose 6-phosphate)
Organism: an organism or community that the file does not name
36 reactions and 9 genes.

1. 2-phospho-D-glycerate hydro-lyase (phosphoenolpyruvate-forming) (rxn00459_c0), EC 4.2.1.11
   2-Phospho-D-glycerate <-> H2O + Phosphoenolpyruvate  (cytosol)
   Genes: MGYG000317366_31_5378_6643
   KEGG R00658; MetaNetX MNXR97932

2. ATP:pyruvate 2-O-phosphotransferase (rxn00148_c0), EC 2.7.1.40
   H+ + ADP + Phosphoenolpyruvate -> ATP + Pyruvate  (cytosol)
   Genes: MGYG000317366_3_29177_30538
   KEGG R00200; MetaNetX MNXR103371

3. GTP:pyruvate 2-O-phosphotransferase (rxn00304_c0), EC 2.7.1.40
   H+ + Phosphoenolpyruvate + GDP -> Pyruvate + GTP  (cytosol)
   Genes: MGYG000317366_3_29177_30538
   KEGG R00430; MetaNetX MNXR100460

4. CTP:pyruvate 2-O-phosphotransferase (rxn00411_c0), EC 2.7.1.40
   H+ + Phosphoenolpyruvate + CDP -> Pyruvate + CTP  (cytosol)
   Genes: MGYG000317366_3_29177_30538
   KEGG R00572; MetaNetX MNXR103373

5. CTP:D-fructose-6-phosphate 1-phosphotransferase (rxn00554_c0), EC 2.7.1.11
   CTP + D-fructose-6-phosphate -> H+ + CDP + D-fructose-1,6-bisphosphate  (cytosol)
   Genes: MGYG000317366_6_34761_33622
   KEGG R00767; MetaNetX MNXR106674

6. D-Fructose-1,6-bisphosphate 1-phosphohydrolase (rxn00549_c0), EC 3.1.3.11
   H2O + D-fructose-1,6-bisphosphate -> Phosphate + D-fructose-6-phosphate  (cytosol)
   Genes: MGYG000317366_2_43124_45031
   KEGG R00762; MetaNetX MNXR106670

7. ATP:D-fructose-6-phosphate 1-phosphotransferase (rxn00545_c0), EC 2.7.1.11
   ATP + D-fructose-6-phosphate -> H+ + ADP + D-fructose-1,6-bisphosphate  (cytosol)
   Genes: MGYG000317366_6_34761_33622
   KEGG R00756; MetaNetX MNXR106666

8. D-fructose-1,6-bisphosphate D-glyceraldehyde-3-phosphate-lyase (glycerone-phosphate-forming) (rxn00786_c0), EC 4.1.2.13, 4.1.2.7
   D-fructose-1,6-bisphosphate <-> Glycerone-phosphate + Glyceraldehyde3-phosphate  (cytosol)
   Genes: MGYG000317366_2_139637_138717
   KEGG R01068; MetaNetX MNXR99459

9. D-glyceraldehyde-3-phosphate aldose-ketose-isomerase (rxn00747_c0), EC 5.3.1.1
   Glyceraldehyde3-phosphate <-> Glycerone-phosphate  (cytosol)
   Genes: MGYG000317366_31_2024_2767
   KEGG R01015; MetaNetX MNXR104918

10. Sedoheptulose 1,7-bisphosphate D-glyceraldehyde-3-phosphate-lyase (rxn01334_c0), EC 4.1.2.13, 4.1.2.7
   Sedoheptulose 1,7-bisphosphate <-> Glycerone-phosphate + D-Erythrose4-phosphate  (cytosol)
   Genes: MGYG000317366_2_139637_138717
   KEGG R01829; MetaNetX MNXR99461

11. D-Fructose 1-phosphate D-glyceraldehyde-3-phosphate-lyase (rxn01870_c0), EC 4.1.2.13, 4.1.2.7
   D-fructose-1-phosphate <-> Glycerone-phosphate + D-Glyceraldehyde  (cytosol)
   Genes: MGYG000317366_2_139637_138717
   KEGG R02568; MetaNetX MNXR99460

12. beta-D-fructose-1,6-bisphosphate D-glyceraldehyde-3-phosphate-lyase (glycerone-phosphate-forming) (rxn15116_c0), EC 4.1.2.13, 4.1.2.7
   1,6-di-O-phosphonato-beta-D-fructofuranose <-> Glycerone-phosphate + Glyceraldehyde3-phosphate  (cytosol)
   Genes: MGYG000317366_2_139637_138717

13. UTP:D-fructose-6-phosphate 1-phosphotransferase (rxn00556_c0), EC 2.7.1.11
   UTP + D-fructose-6-phosphate -> H+ + UDP + D-fructose-1,6-bisphosphate  (cytosol)
   Genes: MGYG000317366_6_34761_33622
   KEGG R00769; MetaNetX MNXR106676

14. ITP:D-fructose-6-phosphate 1-phosphotransferase (rxn00557_c0), EC 2.7.1.11
   ITP + D-fructose-6-phosphate -> H+ + IDP + D-fructose-1,6-bisphosphate  (cytosol)
   Genes: MGYG000317366_6_34761_33622
   KEGG R00770; MetaNetX MNXR106677

15. ITP:pyruvate 2-O-phosphotransferase (rxn00517_c0), EC 2.7.1.40
   H+ + Phosphoenolpyruvate + IDP -> Pyruvate + ITP  (cytosol)
   Genes: MGYG000317366_3_29177_30538
   KEGG R00724; MetaNetX MNXR103374

16. ITP:Sedoheptulose 7-phosphate 1-phosphotransferase (rxn01348_c0), EC 2.7.1.11
   ITP + Sedoheptulose7-phosphate -> H+ + IDP + Sedoheptulose 1,7-bisphosphate  (cytosol)
   Genes: MGYG000317366_6_34761_33622

17. ITP:D-Tagatose 6-phosphate 1-phosphotransferase (rxn02317_c0), EC 2.7.1.11
   ITP + D-Tagatose 6-phosphate -> H+ + IDP + D-Tagatose 1,6-biphosphate  (cytosol)
   Genes: MGYG000317366_6_34761_33622
   KEGG R03239; MetaNetX MNXR108041

18. ITP:D-fructose-6-phosphate 1-phosphotransferase (rxn15066_c0), EC 2.7.1.11
   ITP + 6-O-phosphonato-beta-D-fructofuranose -> H+ + IDP + 1,6-di-O-phosphonato-beta-D-fructofuranose  (cytosol)
   Genes: MGYG000317366_6_34761_33622

19. beta-D-Fructose 1,6-bisphosphate 1-phosphohydrolase (rxn15494_c0), EC 3.1.3.11
   H2O + 1,6-di-O-phosphonato-beta-D-fructofuranose -> Phosphate + 6-O-phosphonato-beta-D-fructofuranose  (cytosol)
   Genes: MGYG000317366_2_43124_45031

20. CTP:D-fructose-6-phosphate 1-phosphotransferase (rxn15063_c0), EC 2.7.1.11
   CTP + 6-O-phosphonato-beta-D-fructofuranose -> H+ + CDP + 1,6-di-O-phosphonato-beta-D-fructofuranose  (cytosol)
   Genes: MGYG000317366_6_34761_33622

21. Fructose-bisphosphatase (rxn33589_c0), EC 3.1.3.11
   H2O + 1,6-di-O-phosphonato-beta-D-fructofuranose -> Phosphate + D-fructose-6-phosphate  (cytosol)
   Genes: MGYG000317366_2_43124_45031

22. UTP:D-fructose-6-phosphate 1-phosphotransferase (rxn15065_c0), EC 2.7.1.11
   UTP + 6-O-phosphonato-beta-D-fructofuranose -> H+ + UDP + 1,6-di-O-phosphonato-beta-D-fructofuranose  (cytosol)
   Genes: MGYG000317366_6_34761_33622

23. ATP:D-fructose-6-phosphate 1-phosphotransferase (rxn15493_c0), EC 2.7.1.11
   ATP + 6-O-phosphonato-beta-D-fructofuranose -> H+ + ADP + 1,6-di-O-phosphonato-beta-D-fructofuranose  (cytosol)
   Genes: MGYG000317366_6_34761_33622

24. CTP:Sedoheptulose 7-phosphate 1-phosphotransferase (rxn01346_c0), EC 2.7.1.11
   CTP + Sedoheptulose7-phosphate -> H+ + CDP + Sedoheptulose 1,7-bisphosphate  (cytosol)
   Genes: MGYG000317366_6_34761_33622

25. CTP:D-Tagatose 6-phosphate 1-phosphotransferase (rxn02315_c0), EC 2.7.1.11
   CTP + D-Tagatose 6-phosphate -> H+ + CDP + D-Tagatose 1,6-biphosphate  (cytosol)
   Genes: MGYG000317366_6_34761_33622
   KEGG R03237; MetaNetX MNXR108039

26. UTP:pyruvate 2-O-phosphotransferase (rxn00460_c0), EC 2.7.1.40
   H+ + UDP + Phosphoenolpyruvate -> Pyruvate + UTP  (cytosol)
   Genes: MGYG000317366_3_29177_30538
   KEGG R00659; MetaNetX MNXR103372

27. UTP:Sedoheptulose 7-phosphate 1-phosphotransferase (rxn01347_c0), EC 2.7.1.11
   UTP + Sedoheptulose7-phosphate -> H+ + UDP + Sedoheptulose 1,7-bisphosphate  (cytosol)
   Genes: MGYG000317366_6_34761_33622

28. UTP:D-Tagatose 6-phosphate 1-phosphotransferase (rxn02316_c0), EC 2.7.1.11
   UTP + D-Tagatose 6-phosphate -> H+ + UDP + D-Tagatose 1,6-biphosphate  (cytosol)
   Genes: MGYG000317366_6_34761_33622
   KEGG R03238; MetaNetX MNXR108040

29. dATP:pyruvate 2-O-phosphotransferase (rxn00840_c0), EC 2.7.1.40
   H+ + Phosphoenolpyruvate + dADP -> Pyruvate + dATP  (cytosol)
   Genes: MGYG000317366_3_29177_30538
   KEGG R01138; MetaNetX MNXR97145

30. dGTP:pyruvate 2-O-phosphotransferase (rxn01354_c0), EC 2.7.1.40
   H+ + Phosphoenolpyruvate + dGDP -> Pyruvate + dGTP  (cytosol)
   Genes: MGYG000317366_3_29177_30538
   KEGG R01858; MetaNetX MNXR95613

31. NTP:pyruvate O2-phosphotransferase (rxn01667_c0), EC 2.7.1.40
   H+ + Phosphoenolpyruvate + NDP -> Pyruvate + NTP  (cytosol)
   Genes: MGYG000317366_3_29177_30538
   KEGG R02320; MetaNetX MNXR107441

32. 2-Phospho-D-glycerate 2,3-phosphomutase (rxn01106_c0), EC 5.4.2.12
   2-Phospho-D-glycerate <-> 3-Phosphoglycerate  (cytosol)
   Genes: MGYG000317366_31_2939_4447
   KEGG R01518; MetaNetX MNXR102547

33. ATP:3-phospho-D-glycerate 1-phosphotransferase (rxn01100_c0), EC 2.7.2.3
   ATP + 3-Phosphoglycerate <-> ADP + 1,3-Bisphospho-D-glycerate  (cytosol)
   Genes: MGYG000317366_31_627_1868
   KEGG R01512; MetaNetX MNXR102538

34. ATP:Sedoheptulose 7-phosphate 1-phosphotransferase (rxn01343_c0), EC 2.7.1.11
   ATP + Sedoheptulose7-phosphate -> H+ + ADP + Sedoheptulose 1,7-bisphosphate  (cytosol)
   Genes: MGYG000317366_6_34761_33622
   KEGG R01843; MetaNetX MNXR102510

35. ATP:D-tagatose-6-phosphate 1-phosphotransferase (rxn02314_c0), EC 2.7.1.11
   ATP + D-Tagatose 6-phosphate -> H+ + ADP + D-Tagatose 1,6-biphosphate  (cytosol)
   Genes: MGYG000317366_3_75889_76806 or MGYG000317366_6_34761_33622
   KEGG R03236; MetaNetX MNXR102509

36. 3-Phospho-D-erythronate hydro-lyase (rxn02936_c0), EC 4.2.1.11
   3-Phospho-D-erythronate <-> H2O + Phosphoenol-4-deoxy-3-tetrulosonate  (cytosol)
   Genes: MGYG000317366_31_5378_6643
   KEGG R04206; MetaNetX MNXR108733